# Tryptophan metabolism - Bacillus mycoides KBAB4
KEGG pathway bwe00380
Organism: Bacillus mycoides KBAB4 (Prokaryotes > Bacteria > Bacilli > Bacillus)
Genes are placed on KEGG's reference pathway by orthology. The organism may not use every step.
Class: Metabolism > Amino acid metabolism

Reactions
- L-Tryptophan => L-Formylkynurenine. L-Tryptophan + Oxygen <=> L-Formylkynurenine (R00678, EC 1.13.11.11). Catalysed by tryptophan 2,3-dioxygenase: BcerKBAB4_2557.
- L-Formylkynurenine => L-Kynurenine. L-Formylkynurenine + H2O <=> Formate + L-Kynurenine (R01959, EC 3.5.1.9). Catalysed by arylformamidase: BcerKBAB4_2558.
- 3-Hydroxy-L-kynurenine => 3-Hydroxyanthranilate. 3-Hydroxy-L-kynurenine + H2O <=> 3-Hydroxyanthranilate + L-Alanine (R02668, EC 3.7.1.3). Catalysed by kynureninase: BcerKBAB4_2559.
- 3-Hydroxyanthranilate => Cinnavalininate. 2 3-Hydroxyanthranilate + 4 Oxygen <=> Cinnavalininate + 2 Superoxide + 2 Hydrogen peroxide + 2 H+ (R02670, EC 1.11.1.6). Catalysed by catalase: BcerKBAB4_4605, BcerKBAB4_1058, BcerKBAB4_2820.
- Indolepyruvate => Indole-3-acetaldehyde. Indolepyruvate <=> Indole-3-acetaldehyde + CO2 (R01974, EC 4.1.1.74). Catalysed by indolepyruvate decarboxylase: BcerKBAB4_2434.
- Indole-3-acetaldehyde => Indole-3-acetate. Indole-3-acetaldehyde + NAD+ + H2O <=> Indole-3-acetate + NADH + H+ (R02678, EC 1.2.1.3). Catalysed by aldehyde dehydrogenase (NAD+): BcerKBAB4_3257, BcerKBAB4_1200, BcerKBAB4_2634.
- (Indol-3-yl)acetamide => Indole-3-acetate. (Indol-3-yl)acetamide + H2O <=> Indole-3-acetate + Ammonia (R03096, EC 3.5.1.4). Catalysed by amidase: BcerKBAB4_1921, BcerKBAB4_1796, BcerKBAB4_2541.
- L-Formylkynurenine => Formylanthranilate. L-Formylkynurenine + H2O <=> Formylanthranilate + L-Alanine (R03936, EC 3.7.1.3). Catalysed by kynureninase: BcerKBAB4_2559.
- Formylanthranilate => Anthranilate. Formylanthranilate + H2O <=> Formate + Anthranilate (R00988, EC 3.5.1.9). Catalysed by arylformamidase: BcerKBAB4_2558.
- L-Kynurenine => Anthranilate. L-Kynurenine + H2O <=> Anthranilate + L-Alanine (R00987, EC 3.7.1.3). Catalysed by kynureninase: BcerKBAB4_2559.
- 3-Hydroxykynurenamine => 4,8-Dihydroxyquinoline. 3-Hydroxykynurenamine + Oxygen <=> 4,8-Dihydroxyquinoline + Ammonia + Hydrogen peroxide (R04907, EC 1.4.3.4). Catalysed by monoamine oxidase: BcerKBAB4_1880, BcerKBAB4_1799.
- 2-Oxoadipate => Glutaryl-CoA. 2-Oxoadipate + CoA + NAD+ <=> Glutaryl-CoA + CO2 + NADH + H+ (R01933, EC 1.2.1.-). Catalysed by dihydrolipoyl dehydrogenase: BcerKBAB4_4004, BcerKBAB4_2575, BcerKBAB4_3796, BcerKBAB4_2393; 2-oxoglutarate dehydrogenase E2 component (dihydrolipoamide succinyltransferase): BcerKBAB4_1165.
- Acetoacetyl-CoA => Acetyl-CoA. 2 Acetyl-CoA <=> CoA + Acetoacetyl-CoA (R00238, EC 2.3.1.9). Catalysed by acetyl-CoA C-acetyltransferase: BcerKBAB4_3852, BcerKBAB4_5142, BcerKBAB4_3313.
- 5-Hydroxy-N-formylkynurenine => 5-Hydroxykynurenine. 5-Hydroxy-N-formylkynurenine + H2O <=> 5-Hydroxykynurenine + Formate (R04911, EC 3.5.1.9). Catalysed by arylformamidase: BcerKBAB4_2558.
- 5-Hydroxykynurenamine => 4,6-Dihydroxyquinoline. 5-Hydroxykynurenamine + H2O + Oxygen <=> 4,6-Dihydroxyquinoline + Ammonia + Hydrogen peroxide + H2O (R04908, EC 1.4.3.4). Catalysed by monoamine oxidase: BcerKBAB4_1880, BcerKBAB4_1799.
- Serotonin => 5-Hydroxyindoleacetaldehyde. Serotonin + H2O + Oxygen <=> 5-Hydroxyindoleacetaldehyde + Ammonia + Hydrogen peroxide (R02908, EC 1.4.3.4). Catalysed by monoamine oxidase: BcerKBAB4_1880, BcerKBAB4_1799.
- 5-Hydroxyindoleacetaldehyde => 5-Hydroxyindoleacetate. 5-Hydroxyindoleacetaldehyde + NAD+ + H2O <=> 5-Hydroxyindoleacetate + H+ + NADH (R04903, EC 1.2.1.3). Catalysed by aldehyde dehydrogenase (NAD+): BcerKBAB4_3257, BcerKBAB4_1200, BcerKBAB4_2634.
- Melatonin => 6-Hydroxymelatonin. Melatonin + [Reduced NADPH---hemoprotein reductase] + Oxygen <=> 6-Hydroxymelatonin + [Oxidized NADPH---hemoprotein reductase] + H2O (R03629, EC 1.14.14.1). Catalysed by cytochrome P450 / NADPH-cytochrome P450 reductase: BcerKBAB4_2936.
- Tryptamine => Indole-3-acetaldehyde. Tryptamine + H2O + Oxygen <=> Indole-3-acetaldehyde + Ammonia + Hydrogen peroxide (R02173, EC 1.4.3.4). Catalysed by monoamine oxidase: BcerKBAB4_1880, BcerKBAB4_1799.
